Path2Models BMID000000140322: Retinol metabolism
Organism: Salmonella enteritidis PT4 (strain P125109)
2 reactions and 3 genes.
The model assigns no subsystems; reactions are grouped by the KEGG pathway of their KEGG reaction, so a group may be only a fragment of its pathway. Arrows are two-way because the pipeline did not curate directions.

reaction | equation | compartment | EC | gene rule | PMID
MNXR4592_i: retinol:NAD+ oxidoreductase | H(+) + NADH(2-) + retinal <=> all-trans-retinol + NAD(+) | intracellular | 1.1.1.1, 1.1.1.105 | SEN1425 or SEN1488 or SEN3835 | -
MNXR4593_i: retinol: NADP+ oxidoreductase | H(+) + retinal + NADPH <=> all-trans-retinol + NADP(+) | intracellular | 1.1.1.-, 1.1.1.105, 1.1.1.300 | SEN1425 or SEN1488 or SEN3835 | -

Genes: SEN1425, SEN1488, SEN3835